Pathway: Fatty acid metabolism - Xenorhabdus bovienii SS-2004
KEGG pathway xbo01212
Organism: Xenorhabdus bovienii SS-2004 (Prokaryotes > Bacteria > Enterobacteria > Xenorhabdus)
Derived from the reference map by orthology, which does not show that the pathway is active here.
Class: Pathway map

Fatty acid biosynthesis, elongation (module M00083, complete in this genome)
(1) Acetyl-[acyl-carrier protein] + Malonyl-[acyl-carrier protein] => Acetoacetyl-[acp]. Acetyl-[acyl-carrier protein] + Malonyl-[acyl-carrier protein] <=> Acetoacetyl-[acp] + CO2 + Acyl-carrier protein (R04355, EC 2.3.1.179, 2.3.1.41). Catalysed by 3-oxoacyl-[acyl-carrier-protein] synthase I: fabB (XBJ1_2975); 3-oxoacyl-[acyl-carrier-protein] synthase II: fabF (XBJ1_2855).
(2) Acetoacetyl-[acp] => (3R)-3-Hydroxybutanoyl-[acyl-carrier protein]. (3R)-3-Hydroxybutanoyl-[acyl-carrier protein] + NADP+ <=> Acetoacetyl-[acp] + NADPH + H+ (R04533, EC 1.1.1.100). Catalysed by 3-oxoacyl-[acyl-carrier protein] reductase: XBJ1_1403, fabG (XBJ1_2859), XBJ1_2950.
(3) (3R)-3-Hydroxybutanoyl-[acyl-carrier protein] => But-2-enoyl-[acyl-carrier protein]. (3R)-3-Hydroxybutanoyl-[acyl-carrier protein] <=> But-2-enoyl-[acyl-carrier protein] + H2O (R04428, EC 4.2.1.59). Catalysed by 3-hydroxyacyl-[acyl-carrier protein] dehydratase / trans-2-decenoyl-[acyl-carrier protein] isomerase: fabA (XBJ1_0781); 3-hydroxyacyl-[acyl-carrier-protein] dehydratase: fabZ (XBJ1_0600).
(4) But-2-enoyl-[acyl-carrier protein] => Butyryl-[acp]. Butyryl-[acp] + NAD+ <=> But-2-enoyl-[acyl-carrier protein] + NADH + H+ (R04429, EC 1.3.1.9). Catalysed by enoyl-[acyl-carrier protein] reductase I: fabI (XBJ1_2481). Alternatively: Butyryl-[acp] + NADP+ <=> But-2-enoyl-[acyl-carrier protein] + NADPH + H+ (R04430, EC 1.3.1.10). Catalysed by enoyl-[acyl-carrier protein] reductase I: fabI.
(5) Butyryl-[acp] + Malonyl-[acyl-carrier protein] => 3-Oxohexanoyl-[acp]. Butyryl-[acp] + Malonyl-[acyl-carrier protein] <=> 3-Oxohexanoyl-[acp] + CO2 + Acyl-carrier protein (R04952, EC 2.3.1.179, 2.3.1.41). Catalysed by 3-oxoacyl-[acyl-carrier-protein] synthase I: fabB; 3-oxoacyl-[acyl-carrier-protein] synthase II: fabF.
(6) 3-Oxohexanoyl-[acp] => (3R)-3-Hydroxyhexanoyl-[acyl-carrier protein]. (3R)-3-Hydroxyhexanoyl-[acyl-carrier protein] + NADP+ <=> 3-Oxohexanoyl-[acp] + NADPH + H+ (R04953, EC 1.1.1.100). Catalysed by 3-oxoacyl-[acyl-carrier protein] reductase: XBJ1_1403, fabG, XBJ1_2950.
(7) (3R)-3-Hydroxyhexanoyl-[acyl-carrier protein] => trans-Hex-2-enoyl-[acp]. (3R)-3-Hydroxyhexanoyl-[acyl-carrier protein] <=> trans-Hex-2-enoyl-[acp] + H2O (R04954, EC 4.2.1.59). Catalysed by 3-hydroxyacyl-[acyl-carrier protein] dehydratase / trans-2-decenoyl-[acyl-carrier protein] isomerase: fabA; 3-hydroxyacyl-[acyl-carrier-protein] dehydratase: fabZ.
(8) trans-Hex-2-enoyl-[acp] => Hexanoyl-[acp]. Hexanoyl-[acp] + NAD+ <=> trans-Hex-2-enoyl-[acp] + NADH + H+ (R04955, EC 1.3.1.9). Catalysed by enoyl-[acyl-carrier protein] reductase I: fabI. Alternatively: Hexanoyl-[acp] + NADP+ <=> trans-Hex-2-enoyl-[acp] + NADPH + H+ (R04956, EC 1.3.1.10). Catalysed by enoyl-[acyl-carrier protein] reductase I: fabI.
(9) Hexanoyl-[acp] + Malonyl-[acyl-carrier protein] => 3-Oxooctanoyl-[acp]. Hexanoyl-[acp] + Malonyl-[acyl-carrier protein] <=> 3-Oxooctanoyl-[acp] + CO2 + Acyl-carrier protein (R04957, EC 2.3.1.179, 2.3.1.41). Catalysed by 3-oxoacyl-[acyl-carrier-protein] synthase I: fabB; 3-oxoacyl-[acyl-carrier-protein] synthase II: fabF.
(10) 3-Oxooctanoyl-[acp] => (3R)-3-Hydroxyoctanoyl-[acyl-carrier protein]. (3R)-3-Hydroxyoctanoyl-[acyl-carrier protein] + NADP+ <=> 3-Oxooctanoyl-[acp] + NADPH + H+ (R04536, EC 1.1.1.100). Catalysed by 3-oxoacyl-[acyl-carrier protein] reductase: XBJ1_1403, fabG, XBJ1_2950.
(11) (3R)-3-Hydroxyoctanoyl-[acyl-carrier protein] => trans-Oct-2-enoyl-[acp]. (3R)-3-Hydroxyoctanoyl-[acyl-carrier protein] <=> trans-Oct-2-enoyl-[acp] + H2O (R04537, EC 4.2.1.59). Catalysed by 3-hydroxyacyl-[acyl-carrier protein] dehydratase / trans-2-decenoyl-[acyl-carrier protein] isomerase: fabA; 3-hydroxyacyl-[acyl-carrier-protein] dehydratase: fabZ.
(12) trans-Oct-2-enoyl-[acp] => Octanoyl-[acp]. Octanoyl-[acp] + NAD+ <=> trans-Oct-2-enoyl-[acp] + NADH + H+ (R04958, EC 1.3.1.9). Catalysed by enoyl-[acyl-carrier protein] reductase I: fabI. Alternatively: Octanoyl-[acp] + NADP+ <=> trans-Oct-2-enoyl-[acp] + NADPH + H+ (R04959, EC 1.3.1.10). Catalysed by enoyl-[acyl-carrier protein] reductase I: fabI.
(13) Octanoyl-[acp] + Malonyl-[acyl-carrier protein] => 3-Oxodecanoyl-[acp]. Octanoyl-[acp] + Malonyl-[acyl-carrier protein] <=> 3-Oxodecanoyl-[acp] + CO2 + Acyl-carrier protein (R04960, EC 2.3.1.179, 2.3.1.41). Catalysed by 3-oxoacyl-[acyl-carrier-protein] synthase I: fabB; 3-oxoacyl-[acyl-carrier-protein] synthase II: fabF.
(14) 3-Oxodecanoyl-[acp] => (3R)-3-Hydroxydecanoyl-[acyl-carrier protein]. (3R)-3-Hydroxydecanoyl-[acyl-carrier protein] + NADP+ <=> 3-Oxodecanoyl-[acp] + NADPH (R04534, EC 1.1.1.100). Catalysed by 3-oxoacyl-[acyl-carrier protein] reductase: XBJ1_1403, fabG, XBJ1_2950.
(15) (3R)-3-Hydroxydecanoyl-[acyl-carrier protein] => trans-Dec-2-enoyl-[acp]. (3R)-3-Hydroxydecanoyl-[acyl-carrier protein] <=> trans-Dec-2-enoyl-[acp] + H2O (R04535, EC 4.2.1.59). Catalysed by 3-hydroxyacyl-[acyl-carrier protein] dehydratase / trans-2-decenoyl-[acyl-carrier protein] isomerase: fabA; 3-hydroxyacyl-[acyl-carrier-protein] dehydratase: fabZ.
(16) trans-Dec-2-enoyl-[acp] => Decanoyl-[acp]. Decanoyl-[acp] + NAD+ <=> trans-Dec-2-enoyl-[acp] + NADH + H+ (R04961, EC 1.3.1.9). Catalysed by enoyl-[acyl-carrier protein] reductase I: fabI. Alternatively: Decanoyl-[acp] + NADP+ <=> trans-Dec-2-enoyl-[acp] + NADPH + H+ (R04962, EC 1.3.1.10). Catalysed by enoyl-[acyl-carrier protein] reductase I: fabI.
(17) Decanoyl-[acp] + Malonyl-[acyl-carrier protein] => 3-Oxododecanoyl-[acp]. Decanoyl-[acp] + Malonyl-[acyl-carrier protein] <=> 3-Oxododecanoyl-[acp] + CO2 + Acyl-carrier protein (R04963, EC 2.3.1.179, 2.3.1.41). Catalysed by 3-oxoacyl-[acyl-carrier-protein] synthase I: fabB; 3-oxoacyl-[acyl-carrier-protein] synthase II: fabF.
(18) 3-Oxododecanoyl-[acp] => (3R)-3-Hydroxydodecanoyl-[acyl-carrier protein]. (3R)-3-Hydroxydodecanoyl-[acyl-carrier protein] + NADP+ <=> 3-Oxododecanoyl-[acp] + NADPH + H+ (R04964, EC 1.1.1.100). Catalysed by 3-oxoacyl-[acyl-carrier protein] reductase: XBJ1_1403, fabG, XBJ1_2950.
(19) (3R)-3-Hydroxydodecanoyl-[acyl-carrier protein] => trans-Dodec-2-enoyl-[acp]. (3R)-3-Hydroxydodecanoyl-[acyl-carrier protein] <=> trans-Dodec-2-enoyl-[acp] + H2O (R04965, EC 4.2.1.59). Catalysed by 3-hydroxyacyl-[acyl-carrier protein] dehydratase / trans-2-decenoyl-[acyl-carrier protein] isomerase: fabA; 3-hydroxyacyl-[acyl-carrier-protein] dehydratase: fabZ.
(20) trans-Dodec-2-enoyl-[acp] => Dodecanoyl-[acyl-carrier protein]. Dodecanoyl-[acyl-carrier protein] + NAD+ <=> trans-Dodec-2-enoyl-[acp] + NADH + H+ (R04724, EC 1.3.1.9). Catalysed by enoyl-[acyl-carrier protein] reductase I: fabI. Alternatively: Dodecanoyl-[acyl-carrier protein] + NADP+ <=> trans-Dodec-2-enoyl-[acp] + NADPH + H+ (R04725, EC 1.3.1.10). Catalysed by enoyl-[acyl-carrier protein] reductase I: fabI.
(21) Dodecanoyl-[acyl-carrier protein] + Malonyl-[acyl-carrier protein] => 3-Oxotetradecanoyl-[acp]. Dodecanoyl-[acyl-carrier protein] + Malonyl-[acyl-carrier protein] <=> 3-Oxotetradecanoyl-[acp] + CO2 + Acyl-carrier protein (R04726, EC 2.3.1.179, 2.3.1.41). Catalysed by 3-oxoacyl-[acyl-carrier-protein] synthase I: fabB; 3-oxoacyl-[acyl-carrier-protein] synthase II: fabF.
(22) 3-Oxotetradecanoyl-[acp] => (3R)-3-Hydroxytetradecanoyl-[acyl-carrier protein]. (3R)-3-Hydroxytetradecanoyl-[acyl-carrier protein] + NADP+ <=> 3-Oxotetradecanoyl-[acp] + NADPH + H+ (R04566, EC 1.1.1.100). Catalysed by 3-oxoacyl-[acyl-carrier protein] reductase: XBJ1_1403, fabG, XBJ1_2950.
(23) (3R)-3-Hydroxytetradecanoyl-[acyl-carrier protein] => trans-Tetradec-2-enoyl-[acp]. (3R)-3-Hydroxytetradecanoyl-[acyl-carrier protein] <=> trans-Tetradec-2-enoyl-[acp] + H2O (R04568, EC 4.2.1.59). Catalysed by 3-hydroxyacyl-[acyl-carrier protein] dehydratase / trans-2-decenoyl-[acyl-carrier protein] isomerase: fabA; 3-hydroxyacyl-[acyl-carrier-protein] dehydratase: fabZ.
(24) trans-Tetradec-2-enoyl-[acp] => Tetradecanoyl-[acp]. Tetradecanoyl-[acp] + NAD+ <=> trans-Tetradec-2-enoyl-[acp] + NADH + H+ (R04966, EC 1.3.1.9). Catalysed by enoyl-[acyl-carrier protein] reductase I: fabI. Alternatively: Tetradecanoyl-[acp] + NADP+ <=> trans-Tetradec-2-enoyl-[acp] + NADPH + H+ (R04967, EC 1.3.1.10). Catalysed by enoyl-[acyl-carrier protein] reductase I: fabI.
(25) Tetradecanoyl-[acp] + Malonyl-[acyl-carrier protein] => 3-Oxohexadecanoyl-[acp]. Tetradecanoyl-[acp] + Malonyl-[acyl-carrier protein] <=> 3-Oxohexadecanoyl-[acp] + CO2 + Acyl-carrier protein (R04968, EC 2.3.1.179, 2.3.1.41). Catalysed by 3-oxoacyl-[acyl-carrier-protein] synthase I: fabB; 3-oxoacyl-[acyl-carrier-protein] synthase II: fabF.
(26) 3-Oxohexadecanoyl-[acp] => (3R)-3-Hydroxypalmitoyl-[acyl-carrier protein]. (3R)-3-Hydroxypalmitoyl-[acyl-carrier protein] + NADP+ <=> 3-Oxohexadecanoyl-[acp] + NADPH + H+ (R04543, EC 1.1.1.100). Catalysed by 3-oxoacyl-[acyl-carrier protein] reductase: XBJ1_1403, fabG, XBJ1_2950.
(27) (3R)-3-Hydroxypalmitoyl-[acyl-carrier protein] => trans-Hexadec-2-enoyl-[acp]. (3R)-3-Hydroxypalmitoyl-[acyl-carrier protein] <=> trans-Hexadec-2-enoyl-[acp] + H2O (R04544, EC 4.2.1.59). Catalysed by 3-hydroxyacyl-[acyl-carrier protein] dehydratase / trans-2-decenoyl-[acyl-carrier protein] isomerase: fabA; 3-hydroxyacyl-[acyl-carrier-protein] dehydratase: fabZ.
(28) trans-Hexadec-2-enoyl-[acp] => Hexadecanoyl-[acp]. Hexadecanoyl-[acp] + NAD+ <=> trans-Hexadec-2-enoyl-[acp] + NADH + H+ (R04969, EC 1.3.1.9). Catalysed by enoyl-[acyl-carrier protein] reductase I: fabI. Alternatively: Hexadecanoyl-[acp] + NADP+ <=> trans-Hexadec-2-enoyl-[acp] + NADPH + H+ (R04970, EC 1.3.1.10). Catalysed by enoyl-[acyl-carrier protein] reductase I: fabI.

beta-Oxidation (module M00087, complete in this genome)
(1) Palmitoyl-CoA => trans-Hexadec-2-enoyl-CoA. Palmitoyl-CoA + FAD <=> trans-Hexadec-2-enoyl-CoA + FADH2 (R01279, EC 1.3.99.-). Catalysed by acyl-CoA dehydrogenase: fadE (XBJ1_3330).
(2) trans-Hexadec-2-enoyl-CoA <=> (S)-3-Hydroxyhexadecanoyl-CoA. (S)-3-Hydroxyhexadecanoyl-CoA <=> trans-Hexadec-2-enoyl-CoA + H2O (R04738, EC 4.2.1.17). Catalysed by enoyl-CoA hydratase: paaF (XBJ1_0122); 3-hydroxyacyl-CoA dehydrogenase / enoyl-CoA hydratase / 3-hydroxybutyryl-CoA epimerase: fadJ (XBJ1_2992); 3-hydroxyacyl-CoA dehydrogenase / enoyl-CoA hydratase / 3-hydroxybutyryl-CoA epimerase / enoyl-CoA isomerase: fadB (XBJ1_0517).
(3) (S)-3-Hydroxyhexadecanoyl-CoA <=> 3-Oxopalmitoyl-CoA. (S)-3-Hydroxyhexadecanoyl-CoA + NAD+ <=> 3-Oxopalmitoyl-CoA + NADH + H+ (R04737, EC 1.1.1.35). Catalysed by 3-hydroxyacyl-CoA dehydrogenase / enoyl-CoA hydratase / 3-hydroxybutyryl-CoA epimerase: fadJ; 3-hydroxyacyl-CoA dehydrogenase / enoyl-CoA hydratase / 3-hydroxybutyryl-CoA epimerase / enoyl-CoA isomerase: fadB.
(4) 3-Oxopalmitoyl-CoA <=> Tetradecanoyl-CoA + Acetyl-CoA. Tetradecanoyl-CoA + Acetyl-CoA <=> CoA + 3-Oxopalmitoyl-CoA (R03991, EC 2.3.1.16). Catalysed by acetyl-CoA acyltransferase: fadA (XBJ1_0516), fadI (XBJ1_2993).
(5) Tetradecanoyl-CoA => trans-Tetradec-2-enoyl-CoA. Tetradecanoyl-CoA + FAD <=> trans-Tetradec-2-enoyl-CoA + FADH2 (R03990, EC 1.3.99.-). Catalysed by acyl-CoA dehydrogenase: fadE.
(6) trans-Tetradec-2-enoyl-CoA <=> (S)-3-Hydroxytetradecanoyl-CoA. (S)-3-Hydroxytetradecanoyl-CoA <=> trans-Tetradec-2-enoyl-CoA + H2O (R04740, EC 4.2.1.17). Catalysed by enoyl-CoA hydratase: paaF; 3-hydroxyacyl-CoA dehydrogenase / enoyl-CoA hydratase / 3-hydroxybutyryl-CoA epimerase: fadJ; 3-hydroxyacyl-CoA dehydrogenase / enoyl-CoA hydratase / 3-hydroxybutyryl-CoA epimerase / enoyl-CoA isomerase: fadB.
(7) (S)-3-Hydroxytetradecanoyl-CoA <=> 3-Oxotetradecanoyl-CoA. (S)-3-Hydroxytetradecanoyl-CoA + NAD+ <=> 3-Oxotetradecanoyl-CoA + NADH (R04739, EC 1.1.1.35). Catalysed by 3-hydroxyacyl-CoA dehydrogenase / enoyl-CoA hydratase / 3-hydroxybutyryl-CoA epimerase: fadJ; 3-hydroxyacyl-CoA dehydrogenase / enoyl-CoA hydratase / 3-hydroxybutyryl-CoA epimerase / enoyl-CoA isomerase: fadB.
(8) 3-Oxotetradecanoyl-CoA <=> Lauroyl-CoA + Acetyl-CoA. Lauroyl-CoA + Acetyl-CoA <=> CoA + 3-Oxotetradecanoyl-CoA (R03858, EC 2.3.1.16). Catalysed by acetyl-CoA acyltransferase: fadA, fadI.
(9) Lauroyl-CoA => 2-trans-Dodecenoyl-CoA. Lauroyl-CoA + FAD <=> 2-trans-Dodecenoyl-CoA + FADH2 (R03857, EC 1.3.99.-). Catalysed by acyl-CoA dehydrogenase: fadE.
(10) 2-trans-Dodecenoyl-CoA <=> (S)-3-Hydroxydodecanoyl-CoA. (S)-3-Hydroxydodecanoyl-CoA <=> 2-trans-Dodecenoyl-CoA + H2O (R04170, EC 4.2.1.17). Catalysed by enoyl-CoA hydratase: paaF; 3-hydroxyacyl-CoA dehydrogenase / enoyl-CoA hydratase / 3-hydroxybutyryl-CoA epimerase: fadJ; 3-hydroxyacyl-CoA dehydrogenase / enoyl-CoA hydratase / 3-hydroxybutyryl-CoA epimerase / enoyl-CoA isomerase: fadB.
(11) (S)-3-Hydroxydodecanoyl-CoA <=> 3-Oxododecanoyl-CoA. (S)-3-Hydroxydodecanoyl-CoA + NAD+ <=> 3-Oxododecanoyl-CoA + NADH + H+ (R04741, EC 1.1.1.35). Catalysed by 3-hydroxyacyl-CoA dehydrogenase / enoyl-CoA hydratase / 3-hydroxybutyryl-CoA epimerase: fadJ; 3-hydroxyacyl-CoA dehydrogenase / enoyl-CoA hydratase / 3-hydroxybutyryl-CoA epimerase / enoyl-CoA isomerase: fadB.
(12) 3-Oxododecanoyl-CoA <=> Decanoyl-CoA + Acetyl-CoA. Decanoyl-CoA + Acetyl-CoA <=> CoA + 3-Oxododecanoyl-CoA (R04742, EC 2.3.1.16). Catalysed by acetyl-CoA acyltransferase: fadA, fadI.
(13) Decanoyl-CoA => trans-Dec-2-enoyl-CoA. Decanoyl-CoA + FAD <=> trans-Dec-2-enoyl-CoA + FADH2 (R04754, EC 1.3.99.-). Catalysed by acyl-CoA dehydrogenase: fadE.
(14) trans-Dec-2-enoyl-CoA <=> (S)-Hydroxydecanoyl-CoA. (S)-Hydroxydecanoyl-CoA <=> trans-Dec-2-enoyl-CoA + H2O (R04744, EC 4.2.1.17). Catalysed by enoyl-CoA hydratase: paaF; 3-hydroxyacyl-CoA dehydrogenase / enoyl-CoA hydratase / 3-hydroxybutyryl-CoA epimerase: fadJ; 3-hydroxyacyl-CoA dehydrogenase / enoyl-CoA hydratase / 3-hydroxybutyryl-CoA epimerase / enoyl-CoA isomerase: fadB.
(15) (S)-Hydroxydecanoyl-CoA <=> 3-Oxodecanoyl-CoA. Reaction R04743. No gene is listed for this step.
(16) 3-Oxodecanoyl-CoA <=> Octanoyl-CoA + Acetyl-CoA. Octanoyl-CoA + Acetyl-CoA <=> CoA + 3-Oxodecanoyl-CoA (R03778, EC 2.3.1.16). Catalysed by acetyl-CoA acyltransferase: fadA, fadI.
(17) Octanoyl-CoA => trans-Oct-2-enoyl-CoA. Octanoyl-CoA + FAD <=> trans-Oct-2-enoyl-CoA + FADH2 (R03777, EC 1.3.99.-). Catalysed by acyl-CoA dehydrogenase: fadE.
(18) trans-Oct-2-enoyl-CoA <=> (S)-3-Hydroxyoctanoyl-CoA. (S)-3-Hydroxyoctanoyl-CoA <=> trans-Oct-2-enoyl-CoA + H2O (R04746, EC 4.2.1.17). Catalysed by enoyl-CoA hydratase: paaF; 3-hydroxyacyl-CoA dehydrogenase / enoyl-CoA hydratase / 3-hydroxybutyryl-CoA epimerase: fadJ; 3-hydroxyacyl-CoA dehydrogenase / enoyl-CoA hydratase / 3-hydroxybutyryl-CoA epimerase / enoyl-CoA isomerase: fadB.
(19) (S)-3-Hydroxyoctanoyl-CoA <=> 3-Oxooctanoyl-CoA. (S)-3-Hydroxyoctanoyl-CoA + NAD+ <=> 3-Oxooctanoyl-CoA + NADH + H+ (R04745, EC 1.1.1.35). Catalysed by 3-hydroxyacyl-CoA dehydrogenase / enoyl-CoA hydratase / 3-hydroxybutyryl-CoA epimerase: fadJ; 3-hydroxyacyl-CoA dehydrogenase / enoyl-CoA hydratase / 3-hydroxybutyryl-CoA epimerase / enoyl-CoA isomerase: fadB.
(20) 3-Oxooctanoyl-CoA <=> Hexanoyl-CoA + Acetyl-CoA. Hexanoyl-CoA + Acetyl-CoA <=> CoA + 3-Oxooctanoyl-CoA (R04747, EC 2.3.1.16). Catalysed by acetyl-CoA acyltransferase: fadA, fadI.
(21) Hexanoyl-CoA => trans-Hex-2-enoyl-CoA. Hexanoyl-CoA + FAD <=> trans-Hex-2-enoyl-CoA + FADH2 (R04751, EC 1.3.99.-). Catalysed by acyl-CoA dehydrogenase: fadE.
(22) trans-Hex-2-enoyl-CoA <=> (S)-Hydroxyhexanoyl-CoA. (S)-Hydroxyhexanoyl-CoA <=> trans-Hex-2-enoyl-CoA + H2O (R04749, EC 4.2.1.17). Catalysed by enoyl-CoA hydratase: paaF; 3-hydroxyacyl-CoA dehydrogenase / enoyl-CoA hydratase / 3-hydroxybutyryl-CoA epimerase: fadJ; 3-hydroxyacyl-CoA dehydrogenase / enoyl-CoA hydratase / 3-hydroxybutyryl-CoA epimerase / enoyl-CoA isomerase: fadB.
(23) (S)-Hydroxyhexanoyl-CoA <=> 3-Oxohexanoyl-CoA. (S)-Hydroxyhexanoyl-CoA + NAD+ <=> 3-Oxohexanoyl-CoA + NADH + H+ (R04748, EC 1.1.1.35). Catalysed by 3-hydroxyacyl-CoA dehydrogenase / enoyl-CoA hydratase / 3-hydroxybutyryl-CoA epimerase: fadJ; 3-hydroxyacyl-CoA dehydrogenase / enoyl-CoA hydratase / 3-hydroxybutyryl-CoA epimerase / enoyl-CoA isomerase: fadB.
(24) 3-Oxohexanoyl-CoA <=> Butanoyl-CoA + Acetyl-CoA. Acetyl-CoA + Butanoyl-CoA <=> CoA + 3-Oxohexanoyl-CoA (R01177, EC 2.3.1.16). Catalysed by acetyl-CoA acyltransferase: fadA, fadI.
(25) Butanoyl-CoA <=> Crotonoyl-CoA. Butanoyl-CoA + FAD <=> FADH2 + Crotonoyl-CoA (R01175, EC 1.3.99.-). Catalysed by acyl-CoA dehydrogenase: fadE.
(26) Crotonoyl-CoA <=> (S)-3-Hydroxybutanoyl-CoA. (S)-3-Hydroxybutanoyl-CoA <=> Crotonoyl-CoA + H2O (R03026, EC 4.2.1.17). Catalysed by enoyl-CoA hydratase: paaF; 3-hydroxyacyl-CoA dehydrogenase / enoyl-CoA hydratase / 3-hydroxybutyryl-CoA epimerase: fadJ; 3-hydroxyacyl-CoA dehydrogenase / enoyl-CoA hydratase / 3-hydroxybutyryl-CoA epimerase / enoyl-CoA isomerase: fadB.
(27) (S)-3-Hydroxybutanoyl-CoA <=> Acetoacetyl-CoA. (S)-3-Hydroxybutanoyl-CoA + NAD+ <=> Acetoacetyl-CoA + NADH + H+ (R01975, EC 1.1.1.35). Catalysed by 3-hydroxyacyl-CoA dehydrogenase / enoyl-CoA hydratase / 3-hydroxybutyryl-CoA epimerase: fadJ; 3-hydroxyacyl-CoA dehydrogenase / enoyl-CoA hydratase / 3-hydroxybutyryl-CoA epimerase / enoyl-CoA isomerase: fadB.
(28) Acetoacetyl-CoA <=> Acetyl-CoA. 2 Acetyl-CoA <=> CoA + Acetoacetyl-CoA (R00238, EC 2.3.1.16). Catalysed by acetyl-CoA acyltransferase: fadA, fadI.

Fatty acid biosynthesis, initiation (module M00082, complete in this genome)
(1) Acetyl-CoA => Malonyl-CoA. ATP + Acetyl-CoA + HCO3- <=> ADP + Orthophosphate + Malonyl-CoA (R00742, EC 6.4.1.2). Catalysed by acetyl-CoA carboxylase, biotin carboxylase subunit: accC (XBJ1_3797); acetyl-CoA carboxylase carboxyl transferase subunit alpha: accA (XBJ1_0605); acetyl-CoA carboxylase carboxyl transferase subunit beta: accD (XBJ1_2963); acetyl-CoA carboxylase biotin carboxyl carrier protein: accB (XBJ1_3798); acetyl-CoA/propionyl-CoA/long-chain acyl-CoA carboxylase, biotin carboxylase, biotin carboxyl carrier protein: accA (XBJ1_0532).
(2) Malonyl-CoA => Malonyl-[acyl-carrier protein]. Malonyl-CoA + Acyl-carrier protein <=> CoA + Malonyl-[acyl-carrier protein] (R01626, EC 2.3.1.39). Catalysed by [acyl-carrier-protein] S-malonyltransferase: XBJ1_2696, fabD (XBJ1_2860).
(3) From the substrate of step 1: Acetyl-CoA => Acetyl-[acyl-carrier protein]. Reaction R01624. No gene is listed for this step.
(4) Acetyl-[acyl-carrier protein] + Malonyl-[acyl-carrier protein] => Acetoacetyl-[acp]. Reaction R04355 (fabB, fabF), as in step 1 of module M00083.
* Alternative to steps 3-4: Acetyl-CoA + Malonyl-[acyl-carrier protein] => Acetoacetyl-[acp]. Acetyl-CoA + Malonyl-[acyl-carrier protein] <=> Acetoacetyl-[acp] + CoA + CO2 (R10707, EC 2.3.1.180). Catalysed by 3-oxoacyl-[acyl-carrier-protein] synthase III: fabH (XBJ1_2861), XBJ1_3898, XBJ1_3900; acetoacetyl-[acyl-carrier protein] synthase: XBJ1_3894.

Further reactions
* Hexadecanoic acid => Palmitoyl-CoA. ATP + Hexadecanoic acid + CoA <=> AMP + Palmitoyl-CoA + Diphosphate (R01280, EC 6.2.1.3). Catalysed by long-chain-fatty-acid---CoA ligase: fadD (XBJ1_2242), XBJ1_3489.
* Hexadecanoyl-[acp] => 3-Oxostearoyl-[acp]. Hexadecanoyl-[acp] + Malonyl-[acyl-carrier protein] <=> 3-Oxostearoyl-[acp] + Acyl-carrier protein + CO2 (R07762, EC 2.3.1.179, 2.3.1.41). Catalysed by 3-oxoacyl-[acyl-carrier-protein] synthase I: fabB; 3-oxoacyl-[acyl-carrier-protein] synthase II: fabF.
* 3-Oxostearoyl-[acp] => (3R)-3-Hydroxyoctadecanoyl-[acyl-carrier protein]. 3-Oxostearoyl-[acp] + NADPH + H+ <=> (3R)-3-Hydroxyoctadecanoyl-[acyl-carrier protein] + NADP+ (R07763, EC 1.1.1.100). Catalysed by 3-oxoacyl-[acyl-carrier protein] reductase: XBJ1_1403, fabG, XBJ1_2950.
* (3R)-3-Hydroxyoctadecanoyl-[acyl-carrier protein] => (2E)-Octadecenoyl-[acp]. (3R)-3-Hydroxyoctadecanoyl-[acyl-carrier protein] <=> (2E)-Octadecenoyl-[acp] + H2O (R07764, EC 2.3.1.-, 4.2.1.-). Catalysed by 3-hydroxyacyl-[acyl-carrier-protein] dehydratase: fabZ.
* (2E)-Octadecenoyl-[acp] => Octadecanoyl-[acyl-carrier protein]. (2E)-Octadecenoyl-[acp] + NADH + H+ <=> Octadecanoyl-[acyl-carrier protein] + NAD+ (R07765, EC 1.3.1.9). Catalysed by enoyl-[acyl-carrier protein] reductase I: fabI.

Modules complete in this genome
* beta-Oxidation, acyl-CoA synthesis (M00086)
* Fatty acid biosynthesis, initiation (M00082)
* Fatty acid biosynthesis, elongation (M00083)
* beta-Oxidation (M00087)
